Metabolic pathways - Cyprinus carpio (common carp) (part 8 of 15)
KEGG pathway ccar01100
Organism: Cyprinus carpio (common carp) (Eukaryotes > Animals > Fishes > Cypriniformes)
The steps and any description are KEGG's general ones. This genome's genes are matched to them by orthology.

## Further reactions
  Retinol <=> Retinal. Retinol + NADP+ <=> Retinal + NADPH + H+ (R08379, EC 1.1.1.300, 1.1.1.-). Catalysed by short-chain dehydrogenase/reductase 3: 109055081, 109072076, 109072700, 109093510; retinol dehydrogenase 8: 109053395, 109084327, rdh8a (109097565), 122144278; retinol dehydrogenase 10: 109049331; retinol dehydrogenase 12: 109044936, zgc:112332 (109050290), si:dkey-73n8.3 (109050291), 109059896, 109077249, 109077256, 109077257, si:dkey-94e7.2 (109099714), 109100628, crdh (109107598), 122136360, rdh12l (122142229), 122147265.
  Links Retinol and Retinyl ester. Phosphatidylcholine + Retinol <=> 2-Acyl-sn-glycero-3-phosphocholine + Retinyl ester (R08387, EC 2.3.1.135). Catalysed by phosphatidylcholine-retinol O-acyltransferase: 109053612, 109085059, lratb.1, 109107036.
  CoA <=> Acyl-carrier protein. CoA + Apo-[acyl-carrier protein] <=> Adenosine 3',5'-bisphosphate + Acyl-carrier protein (R01625, EC 2.7.8.-). Catalysed by 4'-phosphopantetheinyl transferase: 109100902, 109104524.
  Pantetheine 4'-phosphate <=> Dephospho-CoA. Dephospho-CoA + H2O <=> Pantetheine 4'-phosphate + AMP (R03036, EC 3.6.1.9). Catalysed by ectonucleotide pyrophosphatase/phosphodiesterase family member 1/3: 109073409, 109081322, enpp1 (109085146).
  Acetyl-CoA <=> Malonyl-CoA. Malonyl-CoA <=> Acetyl-CoA + CO2 (R00233, EC 4.1.1.9). Catalysed by malonyl-CoA decarboxylase: mlycd (109110459).
  Malonyl-CoA <=> Very-long-chain 3-oxoacyl-CoA. Very-long-chain acyl-CoA + Malonyl-CoA <=> Very-long-chain 3-oxoacyl-CoA + CO2 + CoA (R10825, EC 2.3.1.199). Catalysed by elongation of very long chain fatty acids protein 6: 109057385, elovl6l, 109065952, zgc:92749, elovl6; elongation of very long chain fatty acids protein 2: 109048624, 109049010; elongation of very long chain fatty acids protein 5: elovl5 (109082410), 109102773; elongation of very long chain fatty acids protein 1: 109056897, 109081052, elovl1b (109098431), 109098432; elongation of very long chain fatty acids protein 4: 109056939, elovl4b (109057708), 109074280, 109078047, elovl8b (109083719), elovl4a (109098404), 109104065; elongation of very long chain fatty acids protein 7: 109079531, 109086663, 109107243.
  Acetoacetyl-CoA <=> Acetoacetate. Succinyl-CoA + Acetoacetate <=> Succinate + Acetoacetyl-CoA (R00410, EC 2.8.3.5). Catalysed by 3-oxoacid CoA-transferase: 109046059, 109051642, 109094825, 109097673.
  Acetoacetyl-CoA <=> Acetoacetate. ATP + Acetoacetate + CoA <=> AMP + Diphosphate + Acetoacetyl-CoA (R01357, EC 6.2.1.16). Catalysed by acetoacetyl-CoA synthetase: 109055307, 109079369.
  Cholesterol <=> Cholesterol sulfate. Cholesterol + Sulfate <=> Cholesterol sulfate + H2O (R08941, EC 3.1.6.2). Catalysed by steryl-sulfatase: sts (122134335).
  Cholesterol <=> Cholesterol sulfate. Cholesterol + 3'-Phosphoadenylyl sulfate <=> Cholesterol sulfate + Adenosine 3',5'-bisphosphate (R08977, EC 2.8.2.2). Catalysed by alcohol sulfotransferase: 109056133, 109060030, 109087782, 109099836, 109099995.
  Cholesterol <=> 7-Dehydrocholesterol. Cholesterol + Oxygen + NADH + H+ <=> 7-Dehydrocholesterol + NAD+ + 2 H2O (R11007, EC 1.14.19.21). Catalysed by cholesterol 7-desaturase: 109045525.
  Cholesterol <=> 7-Dehydrocholesterol. Cholesterol + Oxygen + NADPH + H+ <=> 7-Dehydrocholesterol + NADP+ + 2 H2O (R11008, EC 1.14.19.21). Catalysed by cholesterol 7-desaturase: 109045525.
  3alpha,7alpha-Dihydroxy-5beta-cholestane <=> 3alpha,7alpha,12alpha-Trihydroxy-5beta-cholestane. 3alpha,7alpha-Dihydroxy-5beta-cholestane + [Reduced NADPH---hemoprotein reductase] + Oxygen <=> 3alpha,7alpha,12alpha-Trihydroxy-5beta-cholestane + [Oxidized NADPH---hemoprotein reductase] + H2O (R07204, EC 1.14.14.139). Catalysed by sterol 12-alpha-hydroxylase: 109056773, 109056779, 109056788.
  Episterol <=> 5,7,24(28)-Ergostatrienol. Episterol + 2 Ferrocytochrome b5 + Oxygen + 2 H+ <=> 5,7,24(28)-Ergostatrienol + 2 Ferricytochrome b5 + 2 H2O (R07505). Catalysed by Delta7-sterol 5-desaturase: sc5d, 109111460.
  24-Methylenecholesterol <=> 24-epi-Campesterol. 24-Methylenecholesterol + NADPH + H+ <=> 24-epi-Campesterol + NADP+ (R11096, EC 1.3.1.-). Catalysed by Delta24-sterol reductase: 109050207, 109056147.
  Carnosine <=> beta-Alanyl-N(pi)-methyl-L-histidine. S-Adenosyl-L-methionine + Carnosine <=> S-Adenosyl-L-homocysteine + beta-Alanyl-N(pi)-methyl-L-histidine (R02144, EC 2.1.1.22). Catalysed by carnosine N-methyltransferase: 109081603, carnmt1 (109083779).
  beta-Alanine <=> Carnosine. Carnosine + H2O <=> beta-Alanine + L-Histidine (R01166, EC 3.4.13.18). Catalysed by cytosolic nonspecific dipeptidase: 109057850, cndp2 (109066328).
  3-Oxopropanoate <=> beta-Alanine. beta-Alanine + 2-Oxoglutarate <=> 3-Oxopropanoate + L-Glutamate (R00908, EC 2.6.1.19). Catalysed by 4-aminobutyrate aminotransferase / (S)-3-amino-2-methylpropionate transaminase: abat, 109058381.
  Propanoyl-CoA <=> (S)-Methylmalonyl-CoA. (S)-Methylmalonyl-CoA <=> Propanoyl-CoA + CO2 (R00923, EC 4.1.1.-). Catalysed by ethylmalonyl-CoA/methylmalonyl-CoA decarboxylase: echdc1 (109098239).
  Methylmalonate <=> (R)-Methylmalonyl-CoA. Methylmalonate + CoA + ATP <=> (R)-Methylmalonyl-CoA + AMP + Diphosphate (R03383, EC 6.2.1.-). Catalysed by malonyl-CoA/methylmalonyl-CoA synthetase: acsf3 (109099865).
  Propanoyl-CoA <=> 2-Methylacetoacetyl-CoA. Propanoyl-CoA + Acetyl-CoA <=> CoA + 2-Methylacetoacetyl-CoA (R00927, EC 2.3.1.16). Catalysed by acetyl-CoA acyltransferase 2: acaa2; acetyl-CoA acyltransferase: 109113064, 109113070; acetyl-CoA acyltransferase 1: 109079266.
  Propanoyl-CoA <=> Enzyme N6-(S-propyldihydrolipoyl)lysine. Propanoyl-CoA + Enzyme N6-(dihydrolipoyl)lysine <=> CoA + Enzyme N6-(S-propyldihydrolipoyl)lysine (R10998, EC 2.3.1.168). Catalysed by 2-oxoisovalerate dehydrogenase E2 component (dihydrolipoyl transacylase): 109047513, 109047615, dbt.
  2,5-Dichloro-4-oxohex-2-enedioate <=> 2,5-Dichloro-carboxymethylenebut-2-en-4-olide. 2,5-Dichloro-carboxymethylenebut-2-en-4-olide + H2O <=> 2,5-Dichloro-4-oxohex-2-enedioate (R06835, EC 3.1.1.45). Catalysed by carboxymethylenebutenolidase: cmbl (109049064).
  L-Glutamate <=> L-Glutamine. L-Glutamine + H2O <=> L-Glutamate + Ammonia (R00256, EC 3.5.1.2, 6.3.5.5). Catalysed by glutaminase: 109044954, glsa (109046910), 109056092, 109056108, 109060819, 109095165, glsb (109095781), glsa (109104373), gls2a (109105326); carbamoyl-phosphate synthase / aspartate carbamoyltransferase / dihydroorotase: 109054368, 122134577.
  2-Oxoglutaramate <=> 2-Oxoglutarate. 2-Oxoglutaramate + H2O <=> 2-Oxoglutarate + Ammonia (R00269, EC 3.5.1.3). Catalysed by omega-amidase: 109091293, 109104397.
  L-Glutamate <=> (S)-1-Pyrroline-5-carboxylate. (S)-1-Pyrroline-5-carboxylate + NAD+ + 2 H2O <=> L-Glutamate + NADH + H+ (R00707, EC 1.2.1.88). Catalysed by 1-pyrroline-5-carboxylate dehydrogenase: aldh4a1, 109098724.
  2-Oxoglutarate <=> L-Glutamate. L-Glutamate + NAD+ + H2O <=> 2-Oxoglutarate + Ammonia + NADH + H+ (R00243, EC 1.4.1.3). Catalysed by glutamate dehydrogenase (NAD(P)+): 109047030, 109051632, 109067824, 109099923, glud1b.
  Glycine + 2-Oxoglutarate <=> Glyoxylate + L-Glutamate. Glycine + H2O + Oxygen <=> Glyoxylate + Ammonia + Hydrogen peroxide (R00366, EC 1.4.3.3). Catalysed by D-amino-acid oxidase: dao.2 (109083180), 109083183, 109090353.
  Glyoxylate <=> Glycolate. Glycolate + NADP+ <=> Glyoxylate + NADPH + H+ (R00465, EC 1.1.1.79). Catalysed by glyoxylate/hydroxypyruvate reductase: grhpr, 122135828, 122139672, 122148703.
  Glyoxylate <=> (4R)-4-Hydroxy-2-oxoglutarate. (4R)-4-Hydroxy-2-oxoglutarate <=> Pyruvate + Glyoxylate (R00471, EC 4.1.3.16). Catalysed by 4-hydroxy-2-oxoglutarate aldolase: hoga1 (109069442).
  (4R)-4-Hydroxy-2-oxoglutarate <=> L-erythro-4-Hydroxyglutamate. L-erythro-4-Hydroxyglutamate + 2-Oxoglutarate <=> (4R)-4-Hydroxy-2-oxoglutarate + L-Glutamate (R05052, EC 2.6.1.1). Catalysed by aspartate aminotransferase, cytoplasmic: 109060878, 109069838, got1, got1l1; aspartate aminotransferase, mitochondrial: 109094318, got2a, 122140433, 122145669.
  L-erythro-4-Hydroxyglutamate <=> L-1-Pyrroline-3-hydroxy-5-carboxylate. L-1-Pyrroline-3-hydroxy-5-carboxylate + NAD+ + 2 H2O <=> L-erythro-4-Hydroxyglutamate + NADH + H+ (R04444, EC 1.2.1.88). Catalysed by 1-pyrroline-5-carboxylate dehydrogenase: aldh4a1, 109098724.
  L-erythro-4-Hydroxyglutamate <=> L-1-Pyrroline-3-hydroxy-5-carboxylate. L-1-Pyrroline-3-hydroxy-5-carboxylate + NADP+ + 2 H2O <=> L-erythro-4-Hydroxyglutamate + NADPH + H+ (R04445, EC 1.2.1.88). Catalysed by 1-pyrroline-5-carboxylate dehydrogenase: aldh4a1, 109098724.
  L-erythro-4-Hydroxyglutamate <=> L-4-Hydroxyglutamate semialdehyde. L-erythro-4-Hydroxyglutamate + NADH + H+ <=> L-4-Hydroxyglutamate semialdehyde + NAD+ + H2O (R05051, EC 1.2.1.88). Catalysed by 1-pyrroline-5-carboxylate dehydrogenase: aldh4a1, 109098724.
  L-Serine + Glyoxylate <=> Glycine + Hydroxypyruvate. L-Serine + Pyruvate <=> Hydroxypyruvate + L-Alanine (R00585, EC 2.6.1.51). Catalysed by alanine-glyoxylate transaminase / serine-glyoxylate transaminase / serine-pyruvate transaminase: 109064890, agxtb, 109065221, agxta.
  Pyridoxine <=> Pyridoxine phosphate. ATP + Pyridoxine <=> ADP + Pyridoxine phosphate (R01909, EC 2.7.1.35). Catalysed by pyridoxine kinase: 109064908, pdxkb (109071319), 109091212, 109103805, 122146083.
  Pyridoxine <=> Pyridoxine phosphate. Pyridoxine + Orthophosphate <=> Pyridoxine phosphate + H2O (R01911, EC 3.1.3.74). Catalysed by pyridoxal phosphatase: 109054646, 109094314; pyridoxal phosphate phosphatase PHOSPHO2: phospho2 (109048286), 109099434.
  Hydroxypyruvate <=> 2-Hydroxy-3-oxopropanoate (R01394, EC 5.3.1.22). Catalysed by hydroxypyruvate isomerase: hyi (109086162).
  Glycine <=> L-2-Amino-3-oxobutanoic acid. Acetyl-CoA + Glycine <=> CoA + L-2-Amino-3-oxobutanoic acid (R00371, EC 2.3.1.29). Catalysed by glycine C-acetyltransferase: gcat (109055270).
  Glycine <=> L-Threonine. L-Threonine <=> Glycine + Acetaldehyde (R00751, EC 4.1.2.48). Catalysed by threonine aldolase: 109046306, tha1 (109066238).
  L-Threonine <=> L-2-Amino-3-oxobutanoic acid. L-Threonine + NAD+ <=> L-2-Amino-3-oxobutanoic acid + NADH + H+ (R01465, EC 1.1.1.103). Catalysed by threonine 3-dehydrogenase: 109107111, 109108403.
  L-Aspartate <=> N-Acetyl-L-aspartate. Acetyl-CoA + L-Aspartate <=> CoA + N-Acetyl-L-aspartate (R00487, EC 2.3.1.17). Catalysed by aspartate N-acetyltransferase: nat8l (109092952), 109094149, 122137947, 122145605.
  L-Aspartate <=> N-Acetyl-L-aspartate. N-Acetyl-L-aspartate + H2O <=> Acetate + L-Aspartate (R00488, EC 3.5.1.15). Catalysed by aspartoacylase: 109092774, aspa (109107517).
  D-Aspartate <=> Oxaloacetate. D-Aspartate + H2O + Oxygen <=> Oxaloacetate + Ammonia + Hydrogen peroxide (R00359, EC 1.4.3.1). Catalysed by D-aspartate oxidase: 109108317, ddo (109108322).
  Acetate <=> Acetyl-CoA. Acetyl-CoA + H2O <=> CoA + Acetate (R00227, EC 3.1.2.1). Catalysed by acetyl-CoA hydrolase: acot12 (109071741).
  Acetate <=> Acetyl adenylate. ATP + Acetate <=> Diphosphate + Acetyl adenylate (R00316, EC 6.2.1.1). Catalysed by acetyl-CoA synthetase: 109046846, 109047057, 109053990, 109057466, acss1.
  Acetyl adenylate <=> Acetyl-CoA. Acetyl adenylate + CoA <=> AMP + Acetyl-CoA (R00236, EC 6.2.1.1). Catalysed by acetyl-CoA synthetase: 109046846, 109047057, 109053990, 109057466, acss1.
  Acetaldehyde <=> Acetate. Acetaldehyde + NAD+ + H2O <=> Acetate + NADH + H+ (R00710, EC 1.2.1.3). Catalysed by aldehyde dehydrogenase (NAD+): aldh16a1, 109054941, 109061803, 109074157, 109083225, 109083231, aldh3a1, aldh3a2a; aldehyde dehydrogenase family 9 member A1: aldh9a1a.1, aldh9a1b; aldehyde dehydrogenase family 7 member A1: aldh7a1.
  Acetaldehyde <=> Acetate. Acetaldehyde + NADP+ + H2O <=> Acetate + NADPH + H+ (R00711, EC 1.2.1.5). Catalysed by aldehyde dehydrogenase (NAD(P)+): aldh3b1.
  Pyruvate <=> (R)-Lactate. (R)-Lactate + 2 Ferricytochrome c <=> Pyruvate + 2 Ferrocytochrome c + 2 H+ (R00197, EC 1.1.2.4). Catalysed by D-lactate dehydrogenase (cytochrome): 109051296, 109051297.
  Acetyl phosphate <=> Acetate. Acetyl phosphate + H2O <=> Acetate + Orthophosphate (R00317, EC 3.6.1.7). Catalysed by acylphosphatase: 109065854, acyp1 (109074454), 109089391.
  Pyruvate <=> Acetyl-CoA. Pyruvate + CoA + NAD+ <=> Acetyl-CoA + CO2 + NADH + H+ (R00209, EC 1.2.1.104). Catalysed by pyruvate dehydrogenase E1 component subunit alpha: pdha1a (109062383), pdha1b (109090261), 122143707; pyruvate dehydrogenase E1 component subunit beta: pdhb (109054509), pdhb (109076924); dihydrolipoyl dehydrogenase: 109068193, dldh; pyruvate dehydrogenase E2 component (dihydrolipoyllysine-residue acetyltransferase): dlat (109079646), 109082732.
  Pyruvate <=> (S)-Lactate. (S)-Lactate + NAD+ <=> Pyruvate + NADH + H+ (R00703, EC 1.1.1.27). Catalysed by L-lactate dehydrogenase: 109062323, 109062325, ldhbb (109069955), ldhba (109071342), 109071380, 109099139.
  Pyruvate <=> L-Cysteine. L-Cysteine + H2O <=> Hydrogen sulfide + Pyruvate + Ammonia (R00782, EC 4.4.1.1, 4.4.1.13). Catalysed by kynurenine---oxoglutarate transaminase / cysteine-S-conjugate beta-lyase / glutamine---phenylpyruvate transaminase: 109089785, 109090139, 109091225; cystathionine gamma-lyase: 109063744, cth, 122133984.
  L-Cystine <=> Thiocysteine. L-Cystine + H2O <=> Pyruvate + Ammonia + Thiocysteine (R02408, EC 4.4.1.1, 4.4.1.13). Catalysed by kynurenine---oxoglutarate transaminase / cysteine-S-conjugate beta-lyase / glutamine---phenylpyruvate transaminase: 109089785, 109090139, 109091225; cystathionine gamma-lyase: 109063744, cth, 122133984.
  L-Cysteate <=> 3-Sulfopyruvate. L-Cysteate + 2-Oxoglutarate <=> 3-Sulfopyruvate + L-Glutamate (R02433, EC 2.6.1.1). Catalysed by aspartate aminotransferase, cytoplasmic: 109060878, 109069838, got1, got1l1; aspartate aminotransferase, mitochondrial: 109094318, got2a, 122140433, 122145669.
  Pyruvate <=> Mercaptopyruvate. Mercaptopyruvate + Thioredoxin <=> Hydrogen sulfide + Pyruvate + Thioredoxin disulfide (R03105, EC 2.8.1.2). Catalysed by thiosulfate/3-mercaptopyruvate sulfurtransferase: 122136580, 122138178.
  Mercaptopyruvate <=> L-Cysteine. L-Cysteine + 2-Oxoglutarate <=> Mercaptopyruvate + L-Glutamate (R00895, EC 2.6.1.3). Catalysed by cysteine transaminase: cisd1 (109084917).
  3-Sulfinylpyruvate <=> 3-Sulfino-L-alanine. 3-Sulfino-L-alanine + 2-Oxoglutarate <=> 3-Sulfinylpyruvate + L-Glutamate (R02619, EC 2.6.1.1). Catalysed by aspartate aminotransferase, cytoplasmic: 109060878, 109069838, got1, got1l1; aspartate aminotransferase, mitochondrial: 109094318, got2a, 122140433, 122145669.
  3-Sulfino-L-alanine <=> L-Cysteine. L-Cysteine + Oxygen <=> 3-Sulfino-L-alanine (R00893, EC 1.13.11.20). Catalysed by cysteine dioxygenase: cdo1 (109082360), 109082370.
  3-Sulfino-L-alanine <=> Hypotaurine. 3-Sulfino-L-alanine <=> Hypotaurine + CO2 (R02466, EC 4.1.1.15, 4.1.1.29). Catalysed by glutamate decarboxylase: 109048922, gad2, gad1a, 109063962, gad1b, 109085111, 109094980; sulfinoalanine decarboxylase / aspartate 1-decarboxylase: csad.
  Taurine <=> L-Cysteate. L-Cysteate <=> Taurine + CO2 (R01682, EC 4.1.1.15, 4.1.1.29). Catalysed by glutamate decarboxylase: 109048922, gad2, gad1a, 109063962, gad1b, 109085111, 109094980; sulfinoalanine decarboxylase / aspartate 1-decarboxylase: csad.
  Hypotaurine <=> Taurine. Hypotaurine + NADPH + H+ + Oxygen <=> Taurine + NADP+ + H2O (R12959, EC 1.8.1.-). Catalysed by dimethylaniline monooxygenase (N-oxide forming) / hypotaurine monooxygenase: 109049747, 109071521, 109072649, 109091526, 109102267, 109102268, 109112162.
  Mercaptopyruvate <=> L-Cysteine. L-Cysteine + 2-Oxoglutarate <=> Mercaptopyruvate + Glutamate (R00896, EC 2.6.1.1). Catalysed by aspartate aminotransferase, cytoplasmic: 109060878, 109069838, got1, got1l1; aspartate aminotransferase, mitochondrial: 109094318, got2a, 122140433, 122145669.
  Phosphoenolpyruvate <=> Pyruvate. Nucleoside triphosphate + Pyruvate <=> NDP + Phosphoenolpyruvate (R02320, EC 2.7.1.40). Catalysed by pyruvate kinase: pkmb, 109051252, 109063739, pkma, 109106294.
  Oxaloacetate <=> L-Aspartate. L-Aspartate + H2O + Oxygen <=> Oxaloacetate + Ammonia + Hydrogen peroxide (R00357, EC 1.4.3.2). Catalysed by L-amino-acid oxidase: 109058498, 109064604, il4i1.
  2-Oxoglutarate <=> Succinyl-CoA. 2-Oxoglutarate + CoA + NAD+ <=> Succinyl-CoA + CO2 + NADH + H+ (R08549, EC 1.2.1.105). Catalysed by 2-oxoglutarate dehydrogenase E1 component: ogdhb, ogdhl, 109097361, 109107205, 109107634; dihydrolipoyl dehydrogenase: 109068193, dldh; 2-oxoglutarate dehydrogenase E2 component (dihydrolipoamide succinyltransferase): dlst, 122140210.
  D-Glutamate <=> D-Glutamine. D-Glutamine + H2O <=> D-Glutamate + Ammonia (R01579, EC 3.5.1.2). Catalysed by glutaminase: 109044954, glsa, 109056092, 109056108, 109060819, 109095165, glsb, gls2a.
  D-Glutamate <=> 5-Oxo-D-proline. D-Glutamate <=> 5-Oxo-D-proline + H2O (R01583, EC 4.2.1.48). Catalysed by D-glutamate cyclase: dglucy (109107902).
  trans,trans-Farnesyl diphosphate <=> Squalene. 2 trans,trans-Farnesyl diphosphate + NADPH + H+ <=> Squalene + 2 Diphosphate + NADP+ (R06223, EC 2.5.1.21). Catalysed by farnesyl-diphosphate farnesyltransferase: 109065757, 109065791.
  Lanosterol <=> 4,4-Dimethyl-5alpha-cholesta-8,14,24-trien-3beta-ol. Lanosterol + 6 Reduced ferredoxin + 6 H+ + 3 Oxygen <=> 4,4-Dimethyl-5alpha-cholesta-8,14,24-trien-3beta-ol + Formate + 6 Oxidized ferredoxin + 4 H2O (R12323, EC 1.14.15.36). Catalysed by sterol 14alpha-demethylase: cyp51a1.
  Zymosterol <=> 5alpha-Cholesta-7,24-dien-3beta-ol (R04804, EC 5.3.3.5). Catalysed by cholestenol Delta-isomerase: 109110935, 109111057.
  Desmosterol <=> Cholesterol. Cholesterol + NADP+ <=> Desmosterol + H+ + NADPH (R01457, EC 1.3.1.72). Catalysed by Delta24-sterol reductase: 109050207, 109056147.
  7-Dehydrodesmosterol <=> 7-Dehydrocholesterol. 7-Dehydrodesmosterol + NADPH + H+ <=> 7-Dehydrocholesterol + NADP+ (R07507, EC 1.3.1.72). Catalysed by Delta24-sterol reductase: 109050207, 109056147.
  Lathosterol <=> 5alpha-Cholesta-7,24-dien-3beta-ol. Lathosterol + NADP+ <=> 5alpha-Cholesta-7,24-dien-3beta-ol + NADPH + H+ (R05703, EC 1.3.1.72). Catalysed by Delta24-sterol reductase: 109050207, 109056147.
  2-Methylpropanoyl-CoA <=> 2-Methylprop-2-enoyl-CoA. 2-Methylpropanoyl-CoA + Acceptor <=> 2-Methylprop-2-enoyl-CoA + Reduced acceptor (R02661, EC 1.3.8.1, 1.3.8.5, 1.3.8.7, 1.3.99.-). Catalysed by butyryl-CoA dehydrogenase: acads, 122146482; acyl-CoA dehydrogenase: acadm, 109101178; short-chain 2-methylacyl-CoA dehydrogenase: acadsb; isobutyryl-CoA dehydrogenase: acad8 (109103905).
  2-Methylprop-2-enoyl-CoA <=> (S)-3-Hydroxyisobutyryl-CoA. 2-Methylprop-2-enoyl-CoA + H2O <=> (S)-3-Hydroxyisobutyryl-CoA (R04224, EC 4.2.1.17). Catalysed by enoyl-CoA hydratase: echs1, 122147223; enoyl-CoA hydratase / 3-hydroxyacyl-CoA dehydrogenase / 3,2-trans-enoyl-CoA isomerase: ehhadh; enoyl-CoA hydratase / long-chain 3-hydroxyacyl-CoA dehydrogenase: 109061322, 109061329, 109080567, 109113061, hadhaa.
  (S)-3-Hydroxyisobutyryl-CoA <=> (S)-3-Hydroxyisobutyrate. (S)-3-Hydroxyisobutyryl-CoA + H2O <=> CoA + (S)-3-Hydroxyisobutyrate (R05064, EC 3.1.2.4). Catalysed by 3-hydroxyisobutyryl-CoA hydrolase: hibch, 122134165.
  (S)-3-Hydroxyisobutyrate <=> (S)-Methylmalonate semialdehyde. (S)-3-Hydroxyisobutyrate + NAD+ <=> (S)-Methylmalonate semialdehyde + NADH + H+ (R05066, EC 1.1.1.31). Catalysed by 3-hydroxyisobutyrate dehydrogenase: 109105016, 109112320, 109113085, hibadhb (122139967).
  (S)-Methylmalonate semialdehyde <=> Propanoyl-CoA. (S)-Methylmalonate semialdehyde + CoA + NAD+ <=> Propanoyl-CoA + CO2 + NADH + H+ (R00935, EC 1.2.1.27). Catalysed by malonate-semialdehyde dehydrogenase (acetylating) / methylmalonate-semialdehyde dehydrogenase: 109089249, aldh6a1, 109108510.
  (S)-Methylmalonate semialdehyde <=> Methylmalonate. (S)-Methylmalonate semialdehyde + NAD+ + H2O <=> Methylmalonate + NADH + H+ (R03869, EC 1.2.1.3). Catalysed by aldehyde dehydrogenase (NAD+): aldh16a1, 109054941, 109061803, 109074157, 109083225, 109083231, aldh3a1, aldh3a2a; aldehyde dehydrogenase family 9 member A1: aldh9a1a.1, aldh9a1b; aldehyde dehydrogenase family 7 member A1: aldh7a1.
  (S)-Methylmalonate semialdehyde <=> Methylmalonate. Methylmalonate + Hydrogen peroxide <=> (S)-Methylmalonate semialdehyde + Oxygen + H2O (R03871, EC 1.2.3.1). Catalysed by aldehyde oxidase: 109060027, aox5.
  (S)-Methylmalonate semialdehyde <=> L-3-Aminoisobutanoate. L-3-Aminoisobutanoate + 2-Oxoglutarate <=> (S)-Methylmalonate semialdehyde + L-Glutamate (R04188, EC 2.6.1.22). Catalysed by 4-aminobutyrate aminotransferase / (S)-3-amino-2-methylpropionate transaminase: abat, 109058381.
  2-Methylpropanoyl-CoA <=> [Dihydrolipoyllysine-residue (2-methylpropanoyl)transferase] S-(2-methylpropanoyl)dihydrolipoyllysine. 2-Methylpropanoyl-CoA + Enzyme N6-(dihydrolipoyl)lysine <=> CoA + [Dihydrolipoyllysine-residue (2-methylpropanoyl)transferase] S-(2-methylpropanoyl)dihydrolipoyllysine (R02662, EC 2.3.1.168). Catalysed by 2-oxoisovalerate dehydrogenase E2 component (dihydrolipoyl transacylase): 109047513, 109047615, dbt.
  (9Z,12Z,15Z)-Octadecatrienoic acid <=> Phosphatidylcholine. Phosphatidylcholine + H2O <=> 1-Acyl-sn-glycero-3-phosphocholine + (9Z,12Z,15Z)-Octadecatrienoic acid (R07859, EC 3.1.1.4). Catalysed by secretory phospholipase A2: 109065967, proca1 (109067133), 109068570, 109081945, 109089505, 109097454, pla2g12b (109100378), 109108971, 109108972, 109109879, 109109880, 109110434, 109110436, 109110525, 122138134, 122147689; phospholipase B1, membrane-associated: 109044986, 109045081, plb1 (109078885); cytosolic phospholipase A2: 109049286, 109050185, pla2g4f.1 (109067044), 109071631, 109073159, 109074435, pla2g4f.2 (109074483), 109078932, 109078942, 109078949, 109078955, 109078965, 109081938, 109082280, 109082869, 109093129, 109097587, 109097844, pla2g4ab (109112763), 122137324; calcium-independent phospholipase A2: 109063141, 109066299; HRAS-like suppressor 3: 109056067, 109059869, 109059870, 109101549, 109101550, 122139686.
  Phosphatidylcholine <=> Phosphatidate. Phosphatidylcholine + H2O <=> Phosphatidate + Choline (R01310, EC 3.1.4.4). Catalysed by phospholipase D1/2: 109048390, 109049365, 109063761, 109066653, 109069543, pld1b (109075570), 109087492, 109099437; phospholipase D3/4: 109071219, 109108578, 109108912.
  Phosphatidylcholine <=> Phosphatidylserine. Phosphatidylcholine + L-Serine <=> Phosphatidylserine + Choline (R07377). Catalysed by phosphatidylserine synthase 1: ptdss1a (109053972), 109053974, 109111002, 109111680.
  (9Z,12Z,15Z)-Octadecatrienoic acid <=> Phosphatidylcholine. Phosphatidylcholine + H2O <=> 2-Acyl-sn-glycero-3-phosphocholine + (9Z,12Z,15Z)-Octadecatrienoic acid (R07860, EC 3.1.1.32). Catalysed by HRAS-like suppressor 3: 109056067, 109059869, 109059870, 109101549, 109101550, 122139686.
  Phenylpyruvate <=> 2-Hydroxyphenylacetate. Phenylpyruvate + Oxygen <=> 2-Hydroxyphenylacetate + CO2 (R01372, EC 1.13.11.27). Catalysed by 4-hydroxyphenylpyruvate dioxygenase: 109073242, 109078814, 109080031, 109107632.
  Phenylpyruvate <=> 2-Hydroxy-3-phenylpropenoate (R01378, EC 5.3.2.1). Catalysed by phenylpyruvate tautomerase: 109066284, mif (109102592).
  L-Phenylalanine <=> Phenylpyruvate. L-Phenylalanine + H2O + Oxygen <=> Phenylpyruvate + Ammonia + Hydrogen peroxide (R00689, EC 1.4.3.2). Catalysed by L-amino-acid oxidase: 109058498, 109064604, il4i1.
  Phenylacetic acid <=> Phenylacetaldehyde. Phenylacetaldehyde + NAD+ + H2O <=> Phenylacetic acid + NADH + H+ (R02536, EC 1.2.1.5). Catalysed by aldehyde dehydrogenase (NAD(P)+): aldh3b1.
  Phenylacetic acid <=> Phenylacetaldehyde. Phenylacetaldehyde + NADP+ + H2O <=> Phenylacetic acid + NADPH + H+ (R02537, EC 1.2.1.5). Catalysed by aldehyde dehydrogenase (NAD(P)+): aldh3b1.
  3-Fumarylpyruvate <=> Fumarate + Pyruvate. 3-Fumarylpyruvate + H2O <=> Fumarate + Pyruvate (R01085, EC 3.7.1.5). Catalysed by acylpyruvate hydrolase: 122136589, fahd1 (122138254).
  Gentisate aldehyde <=> 2,5-Dihydroxybenzoate. 2,5-Dihydroxybenzoate + Hydrogen peroxide <=> Gentisate aldehyde + Oxygen + H2O (R02657, EC 1.2.3.1). Catalysed by aldehyde oxidase: 109060027, aox5.
  L-Phenylalanine <=> Phenethylamine. L-Phenylalanine <=> Phenethylamine + CO2 (R00699, EC 4.1.1.28). Catalysed by aromatic-L-amino-acid/L-tryptophan decarboxylase: ddc.
  L-Phenylalanine <=> L-Tyrosine. Tetrahydrobiopterin + L-Phenylalanine + Oxygen <=> Dihydrobiopterin + L-Tyrosine + H2O (R01795, EC 1.14.16.1). Catalysed by phenylalanine-4-hydroxylase: pah (109084915), 109088679.
  L-Tyrosine + 3,4-Dihydroxy-L-phenylalanine <=> Dopaquinone. 3,4-Dihydroxy-L-phenylalanine + L-Tyrosine + Oxygen <=> Dopaquinone + 3,4-Dihydroxy-L-phenylalanine + H2O (R02078, EC 1.14.18.1). Catalysed by tyrosinase: tyr, 109082593.
  3-(4-Hydroxyphenyl)pyruvate <=> 2-Hydroxy-3-(4-hydroxyphenyl)propenoate (R03342, EC 5.3.2.1). Catalysed by phenylpyruvate tautomerase: 109066284, mif.
  4-Hydroxyphenylacetaldehyde <=> 4-Hydroxyphenylacetate. 4-Hydroxyphenylacetaldehyde + NAD+ + H2O <=> 4-Hydroxyphenylacetate + NADH + H+ (R02695, EC 1.2.1.5). Catalysed by aldehyde dehydrogenase (NAD(P)+): aldh3b1.
  4-Hydroxyphenylacetaldehyde <=> 4-Hydroxyphenylacetate. 4-Hydroxyphenylacetaldehyde + NADP+ + H2O <=> 4-Hydroxyphenylacetate + NADPH + H+ (R02697, EC 1.2.1.5). Catalysed by aldehyde dehydrogenase (NAD(P)+): aldh3b1.
  Mandelonitrile <=> Prunasin. Prunasin + H2O <=> Mandelonitrile + D-Glucose (R02558, EC 3.2.1.21). Catalysed by beta-glucosidase: 109055801.
  Prunasin <=> Amygdalin. Prunasin + D-Glucose <=> Amygdalin + H2O (R02985, EC 3.2.1.21). Catalysed by beta-glucosidase: 109055801.
  Quercetin <=> Isoquercitrin. Isoquercitrin + H2O <=> Quercetin + beta-D-Glucose (R13065, EC 3.2.1.21). Catalysed by beta-glucosidase: 109055801.
  4-Coumaryl alcohol <=> p-Hydroxyphenyl lignin (R04007, EC 1.11.1.7). Catalysed by peroxiredoxin 6: prdx6 (109049750), 109113845, 122147210.
  Coniferyl alcohol <=> Guaiacyl lignin (R02596, EC 1.11.1.7). Catalysed by peroxiredoxin 6: prdx6, 109113845, 122147210.
  Sinapyl alcohol <=> Syringyl lignin (R03919, EC 1.11.1.7). Catalysed by peroxiredoxin 6: prdx6, 109113845, 122147210.
  cis-Aconitate <=> Itaconate. cis-Aconitate <=> Itaconate + CO2 (R02243, EC 4.1.1.6). Catalysed by aconitate decarboxylase: 109060025, 109060032, 109066072, 109089282, 109094805, 109096956.
  Citrate <=> beta-Citryl-L-glutamate. ATP + Citrate + L-Glutamate <=> ADP + Orthophosphate + beta-Citryl-L-glutamate (R10677, EC 6.3.1.17). Catalysed by beta-citrylglutamate/N-acetylaspartylglutamate synthase: 109084979, 109084984.
  3-Phospho-D-glyceroyl phosphate <=> 2,3-Bisphospho-D-glycerate (R01662, EC 5.4.2.4). Catalysed by bisphosphoglycerate/phosphoglycerate mutase: 122135595, 122142439.
  2,3-Bisphospho-D-glycerate <=> 3-Phospho-D-glycerate. 2,3-Bisphospho-D-glycerate + Protein histidine <=> 3-Phospho-D-glycerate + Protein N(tau)-phospho-L-histidine (R01516, EC 5.4.2.11). Catalysed by bisphosphoglycerate/phosphoglycerate mutase: 122135595, 122142439.
  2,3-Bisphospho-D-glycerate <=> 2-Phospho-D-glycerate. 2,3-Bisphospho-D-glycerate + H2O <=> 2-Phospho-D-glycerate + Orthophosphate (R09532, EC 3.1.3.80). Catalysed by multiple inositol-polyphosphate phosphatase / 2,3-bisphosphoglycerate 3-phosphatase: minpp1b (109055567), 109108025, 109108028.
  D-Ribulose 5-phosphate <=> D-Ribulose. ATP + D-Ribulose <=> ADP + D-Ribulose 5-phosphate (R01526, EC 2.7.1.47). Catalysed by D-ribulokinase: fggy (109050418).
  GTP <=> GMP. GTP + H2O <=> GMP + Diphosphate (R00426, EC 3.6.1.9). Catalysed by ectonucleotide pyrophosphatase/phosphodiesterase family member 1/3: 109073409, 109081322, enpp1.
  GMP <=> GDP. GDP + H2O <=> GMP + Orthophosphate (R00328, EC 3.6.1.5, 3.6.1.6). Catalysed by apyrase: 109052575, 109056122, 109056659, entpd8, 109091317, entpd3; ectonucleoside triphosphate diphosphohydrolase 5/6: 109089248, 109089258, entpd6 (109107877), entpd5b (109108470), 109108506, entpd5a (109108632), 122140149; soluble calcium-activated nucleotidase 1: 109045504, 109047172, 109097183, 109109047; ectonucleoside triphosphate diphosphohydrolase 4: 109085724, entpd4 (109095040).
  GDP <=> GTP. GTP + H2O <=> GDP + Orthophosphate (R00335, EC 3.6.1.5). Catalysed by apyrase: 109052575, 109056122, 109056659, entpd8, 109091317, entpd3.
  Guanosine 3'-diphosphate 5'-triphosphate <=> Guanosine 3',5'-bis(diphosphate). Guanosine 3'-diphosphate 5'-triphosphate + H2O <=> Guanosine 3',5'-bis(diphosphate) + Orthophosphate (R03409, EC 3.6.1.11). Catalysed by exopolyphosphatase: prune1 (109055639), prune1 (109104837).
  Guanosine 3',5'-bis(diphosphate) <=> GDP. Guanosine 3',5'-bis(diphosphate) + H2O <=> GDP + Diphosphate (R00336, EC 3.1.7.2). Catalysed by guanosine-3',5'-bis(diphosphate) 3'-pyrophosphohydrolase: hddc3 (122145667).
  GDP <=> GTP. GTP + Pyruvate <=> GDP + Phosphoenolpyruvate (R00430, EC 2.7.1.40). Catalysed by pyruvate kinase: pkmb, 109051252, 109063739, pkma, 109106294.
